A KEGG organism pathway
Organism: Klebsiella ornithinolytica B6 (Prokaryotes > Bacteria > Enterobacteria > Klebsiella) (part 6 of 11)
Projected from a reference pathway through KEGG orthologs, so not all of it need apply to this organism.

[Reaction sequence 80]
(3) N-(L-Arginino)succinate <=> L-Arginine + Fumarate. N-(L-Arginino)succinate <=> Fumarate + L-Arginine (R01086, EC 4.3.2.1). Catalysed by argininosuccinate lyase: RORB6_18075.

[Reaction sequence 81]
(1) L-Serine <=> O-Acetyl-L-serine. L-Serine + Acetyl-CoA <=> O-Acetyl-L-serine + CoA (R00586, EC 2.3.1.30). Catalysed by serine O-acetyltransferase: cysE (RORB6_19495).
(2) O-Acetyl-L-serine + Hydrogen sulfide <=> L-Cysteine. O-Acetyl-L-serine + Hydrogen sulfide <=> L-Cysteine + Acetate (R00897, EC 2.5.1.47). Catalysed by cysteine synthase: RORB6_00685, RORB6_13175.

[Reaction sequence 82 (genes listed for only part of it)]
(1) Dimethylallyl diphosphate + Isopentenyl diphosphate <=> Geranyl diphosphate. Dimethylallyl diphosphate + Isopentenyl diphosphate <=> Diphosphate + Geranyl diphosphate (R01658, EC 2.5.1.1). Catalysed by farnesyl diphosphate synthase: RORB6_13355.
(2) Geranyl diphosphate + Isopentenyl diphosphate <=> trans,trans-Farnesyl diphosphate. Geranyl diphosphate + Isopentenyl diphosphate <=> Diphosphate + trans,trans-Farnesyl diphosphate (R02003, EC 2.5.1.10). Catalysed by farnesyl diphosphate synthase: RORB6_13355.
(3) trans,trans-Farnesyl diphosphate + Isopentenyl diphosphate <=> Geranylgeranyl diphosphate. Reaction R02061. No gene is listed for this step.

[Reaction sequence 83]
(1) L-Glutamate <=> gamma-L-Glutamyl-L-cysteine. ATP + L-Glutamate + L-Cysteine <=> ADP + Orthophosphate + gamma-L-Glutamyl-L-cysteine (R00894, EC 6.3.2.2). Catalysed by glutamate---cysteine ligase: RORB6_24115; glutamate---cysteine ligase / carboxylate-amine ligase: RORB6_12255.
(2) gamma-L-Glutamyl-L-cysteine <=> Glutathione. ATP + gamma-L-Glutamyl-L-cysteine + Glycine <=> ADP + Orthophosphate + Glutathione (R00497, EC 6.3.2.3). Catalysed by glutathione synthase: RORB6_22595.

[Reaction sequence 84]
(1) Acetyl-CoA <=> Acetyl phosphate. Acetyl-CoA + Orthophosphate <=> CoA + Acetyl phosphate (R00230, EC 2.3.1.8). Catalysed by phosphate acetyltransferase: RORB6_01080; putative phosphotransacetylase: RORB6_15765.
(2) Acetyl phosphate <=> Acetate. ATP + Acetate <=> ADP + Acetyl phosphate (R00315, EC 2.7.2.1). Catalysed by acetate kinase: RORB6_01085.

[Reaction sequence 85]
(1) Starch <=> D-Glucose 1-phosphate. Starch + Orthophosphate <=> Amylose + D-Glucose 1-phosphate (R02111, EC 2.4.1.1). Catalysed by glycogen phosphorylase: RORB6_20465, RORB6_20495; 4-alpha-glucanotransferase: malQ (RORB6_20500); pullulanase: RORB6_14370; glycogen debranching enzyme: RORB6_20450.
(2) D-Glucose 1-phosphate <=> D-Glucose 6-phosphate (R08639, EC 5.4.2.2). Catalysed by phosphoglucomutase: RORB6_11555.

[Reaction sequence 86]
(1) L-Proline <=> (S)-1-Pyrroline-5-carboxylate. L-Proline + Quinone <=> (S)-1-Pyrroline-5-carboxylate + Hydroquinone (R01253, EC 1.5.5.2). Catalysed by RHH-type transcriptional regulator, proline utilization regulon repressor / proline dehydrogenase / delta 1-pyrroline-5-carboxylate dehydrogenase: putA (RORB6_09450).
(2) (S)-1-Pyrroline-5-carboxylate <=> L-Glutamate 5-semialdehyde. L-Glutamate 5-semialdehyde <=> (S)-1-Pyrroline-5-carboxylate + H2O (R03314). Non-enzymatic.
(3) L-Glutamate 5-semialdehyde <=> L-Glutamate. L-Glutamate 5-semialdehyde + NADP+ + H2O <=> L-Glutamate + NADPH + H+ (R13148, EC 1.2.1.88). Catalysed by RHH-type transcriptional regulator, proline utilization regulon repressor / proline dehydrogenase / delta 1-pyrroline-5-carboxylate dehydrogenase: putA.

[Reaction sequence 87]
(1) UDP-N-acetyl-alpha-D-glucosamine <=> UDP-N-acetyl-D-mannosamine (R00420, EC 5.1.3.14). Catalysed by UDP-N-acetylglucosamine 2-epimerase (non-hydrolysing): RORB6_17940.
(2) UDP-N-acetyl-D-mannosamine <=> UDP-N-acetyl-D-mannosaminouronate. UDP-N-acetyl-D-mannosamine + 2 NAD+ + H2O <=> UDP-N-acetyl-D-mannosaminouronate + 2 NADH + 2 H+ (R03317, EC 1.1.1.336). Catalysed by UDP-N-acetyl-D-mannosaminuronic acid dehydrogenase: wecC (RORB6_17935).

[Reaction sequence 88 (genes listed for only part of it)]
(1) CO2 + D-Ribulose 1,5-bisphosphate <=> 3-Phospho-D-glycerate. Reaction R00024. No gene is listed for this step.
(2) 3-Phospho-D-glycerate <=> 3-Phospho-D-glyceroyl phosphate. Reaction R01512 (pgk), as in step 7 of reaction sequence 12.
(3) 3-Phospho-D-glyceroyl phosphate <=> D-Glyceraldehyde 3-phosphate. Reaction R01061 (RORB6_03505, RORB6_07390, gapA), as in step 6 of reaction sequence 12.
(4) D-Glyceraldehyde 3-phosphate <=> Glycerone phosphate. Reaction R01015 (tpiA), as in step 5 of reaction sequence 12.
(5) D-Glyceraldehyde 3-phosphate + Glycerone phosphate <=> D-Fructose 1,6-bisphosphate. Reaction R01068 (RORB6_18345, RORB6_22740, RORB6_01815, RORB6_06445), as in step 4 of reaction sequence 12.
(6) D-Fructose 1,6-bisphosphate <=> D-Fructose 6-phosphate. Reaction R00762 (glpX, RORB6_16435), as in step 8 of reaction sequence 24.
(7) D-Fructose 6-phosphate + D-Glyceraldehyde 3-phosphate <=> D-Erythrose 4-phosphate + D-Xylulose 5-phosphate. Reaction R01067 (RORB6_00580, RORB6_09025, RORB6_10500, RORB6_10505, RORB6_12085, RORB6_12090, RORB6_22725), as in step 8 of reaction sequence 6.
(8) D-Erythrose 4-phosphate + Glycerone phosphate <=> Sedoheptulose 1,7-bisphosphate. Sedoheptulose 1,7-bisphosphate <=> Glycerone phosphate + D-Erythrose 4-phosphate (R01829, EC 4.1.2.13). Catalysed by fructose-bisphosphate aldolase, class II: RORB6_18345, RORB6_22740; fructose-bisphosphate aldolase, class I: RORB6_01815, RORB6_06445.
(9) From the product of step 7: D-Erythrose 4-phosphate + D-Fructose 6-phosphate <=> Sedoheptulose 7-phosphate + D-Glyceraldehyde 3-phosphate. Reaction R08575 (RORB6_09030, RORB6_15175), as in step 7 of reaction sequence 6.
(10) From the product of step 8: Sedoheptulose 1,7-bisphosphate <=> Sedoheptulose 7-phosphate. Reaction R01845. No gene is listed for this step.
(11) Sedoheptulose 7-phosphate + D-Glyceraldehyde 3-phosphate <=> D-Ribose 5-phosphate + D-Xylulose 5-phosphate. Reaction R01641 (RORB6_00580, RORB6_09025, RORB6_10500, RORB6_10505, RORB6_12085, RORB6_12090, RORB6_22725), as in step 6 of reaction sequence 6.
(12) D-Ribose 5-phosphate <=> D-Ribulose 5-phosphate. Reaction R01056 (RORB6_22765, RORB6_09035, RORB6_17025), as in step 5 of reaction sequence 6.
(13) From the product of step 11: D-Xylulose 5-phosphate <=> D-Ribulose 5-phosphate. Reaction R01529 (RORB6_20645), as in step 4 of reaction sequence 6.
(14) D-Ribulose 5-phosphate <=> D-Ribulose 1,5-bisphosphate. ATP + D-Ribulose 5-phosphate <=> ADP + D-Ribulose 1,5-bisphosphate (R01523, EC 2.7.1.19). Catalysed by phosphoribulokinase: RORB6_20725.

[Reaction sequence 89 (genes listed for only part of it)]
(1) Acetyl-CoA <=> Pyruvate. Reaction R01196 (RORB6_07635), as in the alternative to steps 1-3 of reaction sequence 66. Alternatively: Reaction R10866 (RORB6_07635), as in the alternative to steps 1-3 of reaction sequence 66.
(2) Pyruvate <=> Phosphoenolpyruvate. ATP + Pyruvate + H2O <=> AMP + Phosphoenolpyruvate + Orthophosphate (R00199, EC 2.7.9.2). Catalysed by pyruvate, water dikinase: RORB6_04140.
(3) Phosphoenolpyruvate <=> Oxaloacetate. Orthophosphate + Oxaloacetate <=> H2O + Phosphoenolpyruvate + CO2 (R00345, EC 4.1.1.31). Catalysed by phosphoenolpyruvate carboxylase: RORB6_18095.
(4) Oxaloacetate <=> (S)-Malate. Reaction R00342 (RORB6_21200), as in step 10 of reaction sequence 4.
(5) (S)-Malate <=> Fumarate. Reaction R01082 (RORB6_04225, RORB6_05210, RORB6_05395, fumC), as in step 9 of reaction sequence 4.
(6) Fumarate <=> Succinate. Reaction R02164 (sdhA, sdhB, RORB6_11460, sdhD, RORB6_16785, RORB6_16790, RORB6_16795, RORB6_16800), as in step 8 of reaction sequence 4.
(7) Succinate <=> Succinyl-CoA. Reaction R00405 (RORB6_11425, sucC), as in step 7 of reaction sequence 4.
(8) Succinyl-CoA <=> 2-Oxoglutarate. Reaction R01197. No gene is listed for this step.
(9) 2-Oxoglutarate <=> Isocitrate. Reaction R00267 (RORB6_08925), as in step 3 of reaction sequence 4.
(10) Isocitrate <=> cis-Aconitate. Reaction R01900 (RORB6_14570, RORB6_08285), as in step 2 of reaction sequence 4.
(11) cis-Aconitate <=> Citrate. Reaction R01325 (RORB6_14570, RORB6_08285), as in step 2 of reaction sequence 4.
(12) Citrate <=> (3S)-Citryl-CoA. Reaction R01322. No gene is listed for this step.
(13) (3S)-Citryl-CoA <=> Oxaloacetate + Acetyl-CoA. Reaction R00354. No gene is listed for this step.

[Reaction sequence 90 (genes listed for only part of it)]
(1) Oxaloacetate + Propanoyl-CoA <=> 2-Methylcitrate. Reaction R00931. No gene is listed for this step.
(2) 2-Methylcitrate <=> 2-Methyl-trans-aconitate. Reaction R11263. No gene is listed for this step.
(3) 2-Methyl-trans-aconitate <=> (Z)-But-2-ene-1,2,3-tricarboxylate. Reaction R11264. No gene is listed for this step.
(4) (Z)-But-2-ene-1,2,3-tricarboxylate <=> (2S,3R)-3-Hydroxybutane-1,2,3-tricarboxylate. (2S,3R)-3-Hydroxybutane-1,2,3-tricarboxylate <=> (Z)-But-2-ene-1,2,3-tricarboxylate + H2O (R04425, EC 4.2.1.99). Catalysed by aconitate hydratase 2 / 2-methylisocitrate dehydratase: RORB6_14570; aconitate hydratase A / 2-methylisocitrate dehydratase: RORB6_08285.
(5) (2S,3R)-3-Hydroxybutane-1,2,3-tricarboxylate <=> Succinate. (2S,3R)-3-Hydroxybutane-1,2,3-tricarboxylate <=> Pyruvate + Succinate (R00409, EC 4.1.3.30). Catalysed by isocitrate/methylisocitrate lyase: RORB6_17480.
(6) Succinate <=> Fumarate. Reaction R02164 (sdhA, sdhB, RORB6_11460, sdhD, RORB6_16785, RORB6_16790, RORB6_16795, RORB6_16800), as in step 8 of reaction sequence 4.
(7) Fumarate <=> (S)-Malate. Reaction R01082 (RORB6_04225, RORB6_05210, RORB6_05395, fumC), as in step 9 of reaction sequence 4.
(8) (S)-Malate <=> Oxaloacetate. Reaction R00342 (RORB6_21200), as in step 10 of reaction sequence 4. Alternatively: Reaction R00361 (RORB6_01365, RORB6_05430), as in step 10 of reaction sequence 4.

[Reaction sequence 91 (genes listed for only part of it)]
(1) Uracil <=> 5,6-Dihydrouracil. Reaction R00978 or R00977. No gene is listed for this step.
(2) 5,6-Dihydrouracil <=> 3-Ureidopropionate. 5,6-Dihydrouracil + H2O <=> 3-Ureidopropionate (R02269, EC 3.5.2.2). Catalysed by dihydropyrimidinase: RORB6_04810.
(3) 3-Ureidopropionate <=> beta-Alanine. 3-Ureidopropionate + H2O <=> beta-Alanine + CO2 + Ammonia (R00905, EC 3.5.1.6). Catalysed by beta-ureidopropionase / N-carbamoyl-L-amino-acid hydrolase: RORB6_12220, RORB6_12575.
(4) New starting compound: Thymine <=> (R)-5,6-Dihydrothymine. Reaction R01415 or R11026. No gene is listed for this step.
(5) (R)-5,6-Dihydrothymine <=> (R)-3-Ureidoisobutyrate. (R)-5,6-Dihydrothymine + H2O <=> (R)-3-Ureidoisobutyrate (R03055, EC 3.5.2.2). Catalysed by dihydropyrimidinase: RORB6_04810.
(6) (R)-3-Ureidoisobutyrate <=> (R)-3-Amino-2-methylpropanoate. (R)-3-Ureidoisobutyrate + H2O <=> (R)-3-Amino-2-methylpropanoate + CO2 + Ammonia (R04666, EC 3.5.1.6). Catalysed by beta-ureidopropionase / N-carbamoyl-L-amino-acid hydrolase: RORB6_12220, RORB6_12575.

[Reaction sequence 92 (genes listed for only part of it)]
(1) Xanthine <=> Urate. Reaction R02103 or R02107. No gene is listed for this step.
(2) Urate <=> 5-Hydroxyisourate. Urate + NADH + H+ + Oxygen <=> 5-Hydroxyisourate + NAD+ + H2O (R09514, EC 1.14.13.113). Catalysed by FAD-dependent urate hydroxylase: RORB6_09725.
(3) 5-Hydroxyisourate <=> 5-Hydroxy-2-oxo-4-ureido-2,5-dihydro-1H-imidazole-5-carboxylate. 5-Hydroxyisourate + H2O <=> 5-Hydroxy-2-oxo-4-ureido-2,5-dihydro-1H-imidazole-5-carboxylate (R06601, EC 3.5.2.17). Catalysed by 5-hydroxyisourate hydrolase: RORB6_09715, RORB6_24430.
(4) 5-Hydroxy-2-oxo-4-ureido-2,5-dihydro-1H-imidazole-5-carboxylate <=> (S)-Allantoin. 5-Hydroxy-2-oxo-4-ureido-2,5-dihydro-1H-imidazole-5-carboxylate <=> (S)-Allantoin + CO2 (R06604, EC 4.1.1.97). Catalysed by 2-oxo-4-hydroxy-4-carboxy-5-ureidoimidazoline decarboxylase: RORB6_09720.
(5) (S)-Allantoin <=> Allantoate. (S)-Allantoin + H2O <=> Allantoate (R02425, EC 3.5.2.5). Catalysed by allantoinase: RORB6_09690.
(6) Allantoate <=> Urea. Reaction R02422. No gene is listed for this step.

[Reaction sequence 93 (genes listed for only part of it)]
(1) L-Methionine <=> S-Adenosyl-L-methionine. Reaction R00177 (RORB6_03590, RORB6_22620), as in step 1 of reaction sequence 8.
(2) S-Adenosyl-L-methionine <=> S-Adenosyl-L-homocysteine. Reaction R10404. No gene is listed for this step.
(3) S-Adenosyl-L-homocysteine <=> S-Ribosyl-L-homocysteine. S-Adenosyl-L-homocysteine + H2O <=> S-Ribosyl-L-homocysteine + Adenine (R00194, EC 3.2.2.9). Catalysed by adenosylhomocysteine nucleosidase: RORB6_14305.
(4) S-Ribosyl-L-homocysteine <=> L-Homocysteine. S-Ribosyl-L-homocysteine <=> (S)-4,5-Dihydroxypentane-2,3-dione + L-Homocysteine (R01291, EC 4.4.1.21). Catalysed by S-ribosylhomocysteine lyase: RORB6_24120.
(5) L-Homocysteine <=> L-Cystathionine. Reaction R10305. No gene is listed for this step.
(6) L-Cystathionine <=> L-Cysteine. L-Cystathionine + H2O <=> L-Cysteine + Ammonia + 2-Oxobutanoate (R01001, EC 4.4.1.1). Catalysed by cystathionine gamma-lyase: RORB6_16910, RORB6_22300.

[Reaction sequence 94 (genes listed for only part of it)]
(1) L-Lysine <=> Cadaverine. L-Lysine <=> Cadaverine + CO2 (R00462, EC 4.1.1.18). Catalysed by lysine decarboxylase: RORB6_12665, RORB6_14180.
(2) Cadaverine <=> 5-Aminopentanal. Cadaverine + 2-Oxoglutarate <=> 5-Aminopentanal + L-Glutamate (R12214, EC 2.6.1.82). Catalysed by putrescine aminotransferase: RORB6_21865.
(3) 5-Aminopentanal <=> 5-Aminopentanoate. 5-Aminopentanal + NAD+ + H2O <=> 5-Aminopentanoate + NADH + H+ (R12215, EC 1.2.1.19). Catalysed by aminobutyraldehyde dehydrogenase: RORB6_07095.
(4) 5-Aminopentanoate <=> 5-Oxopentanoate. Reaction R02274. No gene is listed for this step.
(5) 5-Oxopentanoate <=> Glutarate. 5-Oxopentanoate + NAD+ + H2O <=> Glutarate + NADH + H+ (R02401, EC 1.2.1.20). Catalysed by succinate-semialdehyde dehydrogenase / glutarate-semialdehyde dehydrogenase: gabD (RORB6_13935), RORB6_15595.
(6) Glutarate + 2-Oxoglutarate <=> (S)-2-Hydroxyglutarate + Succinate. Reaction R12216. No gene is listed for this step.
(7) (S)-2-Hydroxyglutarate <=> 2-Oxoglutarate. Reaction R12217. No gene is listed for this step.

[Reaction sequence 95 (genes listed for only part of it)]
(1) AMP <=> IMP. Reaction R00181. No gene is listed for this step.
(2) IMP <=> Inosine. IMP + H2O <=> Inosine + Orthophosphate (R01126, EC 3.1.3.5, 3.1.3.-). Catalysed by 5'-nucleotidase: RORB6_11625; 5'/3'-nucleotidase: RORB6_15870, surE (RORB6_23775); 5'-nucleotidase / UDP-sugar diphosphatase: ushA (RORB6_12920); GMP/IMP 5'-nucleotidase: RORB6_20580.
(3) From the substrate of step 1: AMP <=> Adenosine. AMP + H2O <=> Adenosine + Orthophosphate (R00183, EC 3.1.3.5). Catalysed by 5'-nucleotidase: RORB6_11625; 5'/3'-nucleotidase: RORB6_15870, surE; 5'-nucleotidase / UDP-sugar diphosphatase: ushA.
(4) Adenosine <=> Inosine. Adenosine + H2O <=> Inosine + Ammonia (R01560, EC 3.5.4.4). Catalysed by adenosine deaminase: RORB6_05140; purine-nucleoside/S-methyl-5'-thioadenosine phosphorylase / adenosine deaminase: RORB6_04310, RORB6_24645.
(5) Inosine <=> Hypoxanthine. Inosine + Orthophosphate <=> Hypoxanthine + alpha-D-Ribose 1-phosphate (R01863, EC 2.4.2.1). Catalysed by purine-nucleoside phosphorylase: RORB6_15280; purine-nucleoside/S-methyl-5'-thioadenosine phosphorylase / adenosine deaminase: RORB6_04310, RORB6_24645; purine/pyrimidine-nucleoside phosphorylase: RORB6_13555.
(6) Hypoxanthine <=> Xanthine. Reaction R01768 or R01769. No gene is listed for this step.
(7) Xanthine <=> Urate. Reaction R02103 or R02107. No gene is listed for this step.

[Reaction sequence 96 (genes listed for only part of it)]
(1) L-Glutamate <=> 4-Aminobutanoate. Reaction R00261. No gene is listed for this step.
(2) 4-Aminobutanoate <=> Succinate semialdehyde. 4-Aminobutanoate + 2-Oxoglutarate <=> Succinate semialdehyde + L-Glutamate (R01648, EC 2.6.1.19). Catalysed by 4-aminobutyrate aminotransferase: RORB6_20310.
(3) Succinate semialdehyde <=> Succinate. Succinate semialdehyde + NAD+ + H2O <=> Succinate + NADH + H+ (R00713, EC 1.2.1.16, 1.2.1.24). Catalysed by succinate-semialdehyde dehydrogenase / glutarate-semialdehyde dehydrogenase: gabD, RORB6_15595; succinate-semialdehyde dehydrogenase: RORB6_06035. Alternatively: Succinate semialdehyde + NADP+ + H2O <=> Succinate + NADPH + H+ (R00714, EC 1.2.1.16, 1.2.1.79). Catalysed by succinate-semialdehyde dehydrogenase / glutarate-semialdehyde dehydrogenase: gabD, RORB6_15595; succinate-semialdehyde dehydrogenase: RORB6_06035.

[Reaction sequence 97 (genes listed for only part of it)]
(1) Tetrahydrofolate <=> 5,10-Methylenetetrahydrofolate. 5,10-Methylenetetrahydrofolate + Glycine + H2O <=> Tetrahydrofolate + L-Serine (R00945, EC 2.1.2.1). Catalysed by glycine hydroxymethyltransferase: glyA (RORB6_00180).
(2) 5,10-Methylenetetrahydrofolate <=> 5,10-Methenyltetrahydrofolate. 5,10-Methylenetetrahydrofolate + NADP+ <=> 5,10-Methenyltetrahydrofolate + NADPH (R01220, EC 1.5.1.5). Catalysed by methylenetetrahydrofolate dehydrogenase (NADP+) / methenyltetrahydrofolate cyclohydrolase: RORB6_12780.
(3) 5,10-Methenyltetrahydrofolate <=> 10-Formyltetrahydrofolate. 5,10-Methenyltetrahydrofolate + H2O <=> 10-Formyltetrahydrofolate + H+ (R01655, EC 3.5.4.9). Catalysed by methylenetetrahydrofolate dehydrogenase (NADP+) / methenyltetrahydrofolate cyclohydrolase: RORB6_12780.
(4) 10-Formyltetrahydrofolate <=> Tetrahydrofolate. Reaction R00943. No gene is listed for this step.

[Reaction sequence 98 (genes listed for only part of it)]
(1) Pyruvate <=> (R)-2-Methylmalate. Reaction R07399. No gene is listed for this step.
(2) (R)-2-Methylmalate <=> 2-Methylmaleate. (R)-2-Methylmalate <=> 2-Methylmaleate + H2O (R03896, EC 4.2.1.35). Catalysed by 3-isopropylmalate/(R)-2-methylmalate dehydratase large subunit: RORB6_14850; 3-isopropylmalate/(R)-2-methylmalate dehydratase small subunit: leuD.
(3) 2-Methylmaleate <=> D-erythro-3-Methylmalate. 2-Methylmaleate + H2O <=> D-erythro-3-Methylmalate (R03898, EC 4.2.1.35). Catalysed by 3-isopropylmalate/(R)-2-methylmalate dehydratase large subunit: RORB6_14850; 3-isopropylmalate/(R)-2-methylmalate dehydratase small subunit: leuD.
(4) D-erythro-3-Methylmalate <=> 2-Oxobutanoate. 2-Oxobutanoate + CO2 + NADH + H+ <=> D-erythro-3-Methylmalate + NAD+ (R00994, EC 1.1.1.85). Catalysed by 3-isopropylmalate dehydrogenase: RORB6_14845.

[Reaction sequence 99 (genes listed for only part of it)]
(1) GMP <=> Guanosine. GMP + H2O <=> Guanosine + Orthophosphate (R01227, EC 3.1.3.5, 3.1.3.-). Catalysed by 5'-nucleotidase: RORB6_11625; 5'/3'-nucleotidase: RORB6_15870, surE; 5'-nucleotidase / UDP-sugar diphosphatase: ushA; GMP/IMP 5'-nucleotidase: RORB6_20580.
(2) Guanosine <=> Guanine. Guanosine + Orthophosphate <=> Guanine + alpha-D-Ribose 1-phosphate (R02147, EC 2.4.2.1). Catalysed by purine-nucleoside phosphorylase: RORB6_15280; purine-nucleoside/S-methyl-5'-thioadenosine phosphorylase / adenosine deaminase: RORB6_04310, RORB6_24645; purine/pyrimidine-nucleoside phosphorylase: RORB6_13555.
(3) Guanine <=> Xanthine. Guanine + H2O <=> Xanthine + Ammonia (R01676, EC 3.5.4.3). Catalysed by guanine deaminase: RORB6_00795, RORB6_09710.
(4) Xanthine <=> Urate. Reaction R02103 or R02107. No gene is listed for this step.

[Reaction sequence 100 (genes listed for only part of it)]
(1) Sedoheptulose 7-phosphate <=> D-glycero-alpha-D-manno-Heptose 7-phosphate (R09769, EC 5.3.1.28). Catalysed by D-sedoheptulose 7-phosphate isomerase: gmhA.
(2) D-glycero-alpha-D-manno-Heptose 7-phosphate <=> D-glycero-alpha-D-manno-Heptose 1,7-bisphosphate. Reaction R09770. No gene is listed for this step.
(3) D-glycero-alpha-D-manno-Heptose 1,7-bisphosphate <=> D-glycero-alpha-D-manno-Heptose 1-phosphate. D-glycero-alpha-D-manno-Heptose 1,7-bisphosphate + H2O <=> D-glycero-alpha-D-manno-Heptose 1-phosphate + Orthophosphate (R09771, EC 3.1.3.83). Catalysed by D-glycero-D-manno-heptose 1,7-bisphosphate phosphatase: RORB6_14110.
(4) D-glycero-alpha-D-manno-Heptose 1-phosphate <=> GDP-D-glycero-alpha-D-manno-heptose. Reaction R09772. No gene is listed for this step.

[Further reactions]
  3-Hydroxypropionyl-CoA <=> Propenoyl-CoA. 3-Hydroxypropionyl-CoA <=> Propenoyl-CoA + H2O (R03045, EC 4.2.1.17). Catalysed by enoyl-CoA hydratase: RORB6_07520; 3-hydroxyacyl-CoA dehydrogenase / enoyl-CoA hydratase / 3-hydroxybutyryl-CoA epimerase: fadJ; 3-hydroxyacyl-CoA dehydrogenase / enoyl-CoA hydratase / 3-hydroxybutyryl-CoA epimerase / enoyl-CoA isomerase: fadB.
  Propenoyl-CoA <=> Propanoyl-CoA. Propanoyl-CoA + NADP+ <=> Propenoyl-CoA + NADPH + H+ (R00919, EC 1.3.1.-). Catalysed by acrylyl-CoA reductase (NADPH): RORB6_21115.
  2-Hydroxymuconate <=> gamma-Oxalocrotonate (R03966, EC 5.3.2.6). Catalysed by 4-oxalocrotonate tautomerase: RORB6_06915, RORB6_15955.
  2-Hydroxy-5-methyl-cis,cis-muconate <=> 2-Oxo-5-methyl-cis-muconate (R05389, EC 5.3.2.6). Catalysed by 4-oxalocrotonate tautomerase: RORB6_06915, RORB6_15955.
  Propanal <=> Propanoyl-CoA. Propanal + NAD+ + CoA <=> Propanoyl-CoA + NADH + H+ (R09097, EC 1.2.1.87). Catalysed by propionaldehyde dehydrogenase: RORB6_03630.
  3-Oxo-OPC8-CoA <=> OPC6-CoA. OPC6-CoA + Acetyl-CoA <=> CoA + 3-Oxo-OPC8-CoA (R07891, EC 2.3.1.16). Catalysed by acetyl-CoA acyltransferase: fadI, fadA.
  3-Oxo-OPC6-CoA <=> OPC4-CoA. OPC4-CoA + Acetyl-CoA <=> CoA + 3-Oxo-OPC6-CoA (R07895, EC 2.3.1.16). Catalysed by acetyl-CoA acyltransferase: fadI, fadA.
  3-Oxo-OPC4-CoA <=> (+)-7-Isojasmonic acid CoA. (+)-7-Isojasmonic acid CoA + Acetyl-CoA <=> CoA + 3-Oxo-OPC4-CoA (R07899, EC 2.3.1.16). Catalysed by acetyl-CoA acyltransferase: fadI, fadA.
  2-Oxoglutarate <=> L-Glutamate. L-Glutamate + NADP+ + H2O <=> 2-Oxoglutarate + Ammonia + NADPH + H+ (R00248, EC 1.4.1.13, 1.4.1.3, 1.4.1.4). Catalysed by glutamate dehydrogenase (NAD(P)+): RORB6_07435; glutamate dehydrogenase (NADP+): RORB6_08615; glutamate synthase (NADPH) large chain: gltB (RORB6_21305); glutamate synthase (NADPH) small chain: gltD (RORB6_21300).
  trans-Anhydromevalonate 5-phosphate <=> Isopentenyl phosphate. trans-Anhydromevalonate 5-phosphate <=> Isopentenyl phosphate + CO2 (R12895, EC 4.1.1.126). Catalysed by flavin prenyltransferase: RORB6_01000.
  5-Methylphenazine-1-carboxylate <=> Pyocyanine. 5-Methylphenazine-1-carboxylate + NADH + Oxygen <=> Pyocyanine + NAD+ + CO2 + H2O (R11346, EC 1.14.13.218). Catalysed by 5-methylphenazine-1-carboxylate 1-monooxygenase: RORB6_06595.
  L-Lysine <=> D-Lysine (R00460, EC 5.1.1.10). Catalysed by amino-acid racemase: RORB6_23310.
  Delta1-Piperideine-2-carboxylate <=> L-Pipecolate. L-Pipecolate + NADP+ <=> Delta1-Piperideine-2-carboxylate + NADPH + H+ (R02203, EC 1.5.1.21). Catalysed by delta1-piperideine-2-carboxylate reductase: RORB6_15470.
  L-2-Aminoadipate <=> 2-Oxoadipate. L-2-Aminoadipate + 2-Oxoglutarate <=> 2-Oxoadipate + L-Glutamate (R01939, EC 2.6.1.39). Catalysed by 2-aminoadipate transaminase: RORB6_22235.
  2-Oxoadipate <=> (R)-2-Hydroxyglutarate. 2-Oxoadipate + Oxygen <=> (R)-2-Hydroxyglutarate + CO2 (R13011, EC 1.13.11.93). Catalysed by 2-oxoadipate dioxygenase/decarboxylase: RORB6_07275.
  (R)-2-Hydroxyglutarate <=> 2-Oxoglutarate (R13036, EC 1.1.-.-). Catalysed by (R)-2-hydroxyglutarate dehydrogenase: RORB6_04155.
  Hydroxypyruvate <=> D-Glycerate. D-Glycerate + NAD+ <=> Hydroxypyruvate + NADH + H+ (R01388, EC 1.1.1.81). Catalysed by glyoxylate/hydroxypyruvate/2-ketogluconate reductase: RORB6_19755; glyoxylate/hydroxypyruvate reductase: ghrA (RORB6_09375), RORB6_24365.
  D-Glycerate <=> 2-Phospho-D-glycerate. D-Glycerate + ATP <=> 2-Phospho-D-glycerate + ADP (R08572, EC 2.7.1.165). Catalysed by glycerate 2-kinase: RORB6_02410, RORB6_21695, RORB6_23645.
  2-Phosphoglycolate <=> Glycolate. 2-Phosphoglycolate + H2O <=> Glycolate + Orthophosphate (R01334, EC 3.1.3.18). Catalysed by phosphoglycolate phosphatase: RORB6_20650.
  Glyoxylate + L-Glutamate <=> 2-Oxoglutarate + Glycine. Glycine + 2-Oxoglutarate <=> Glyoxylate + L-Glutamate (R00372, EC 2.6.1.-). Catalysed by 2-aminoadipate transaminase: RORB6_22235.
  Glyoxylate <=> Glycine. L-Alanine + Glyoxylate <=> Pyruvate + Glycine (R00369, EC 2.6.1.-). Catalysed by 2-aminoadipate transaminase: RORB6_22235.
  Hydroxypyruvate <=> D-Glycerate. D-Glycerate + NADP+ <=> Hydroxypyruvate + NADPH + H+ (R01392, EC 1.1.1.79, 1.1.1.81). Catalysed by glyoxylate/hydroxypyruvate/2-ketogluconate reductase: RORB6_19755; glyoxylate/hydroxypyruvate reductase: ghrA, RORB6_24365.
  Uridine <=> alpha-D-Ribose 1-phosphate. Uridine + Orthophosphate <=> Uracil + alpha-D-Ribose 1-phosphate (R01876, EC 2.4.2.2, 2.4.2.3). Catalysed by uridine phosphorylase: RORB6_17745; purine/pyrimidine-nucleoside phosphorylase: RORB6_13555.
  D-Ribulose 1-phosphate <=> Glycerone phosphate. D-Ribulose 1-phosphate <=> Glycerone phosphate + Glycolaldehyde (R12696, EC 4.1.2.17). Catalysed by L-fuculose-phosphate aldolase: RORB6_23525.
  Xylitol <=> D-Xylulose. Xylitol + NAD+ <=> D-Xylulose + NADH + H+ (R01896, EC 1.1.1.14). Catalysed by L-iditol 2-dehydrogenase: RORB6_21225.
  D-Xylulose <=> D-Xylulose 5-phosphate. ATP + D-Xylulose <=> ADP + D-Xylulose 5-phosphate (R01639, EC 2.7.1.17). Catalysed by xylulokinase: RORB6_01850, RORB6_19695.
  p-Tolualdehyde <=> Toluate. p-Tolualdehyde + NADP+ + H2O <=> Toluate + NADPH + H+ (R05289, EC 1.2.1.28). Catalysed by benzaldehyde dehydrogenase (NAD): RORB6_07055.
  2-Methylbenzaldehyde <=> o-Toluate. 2-Methylbenzaldehyde + NADP+ + H2O <=> o-Toluate + NADPH + H+ (R05663, EC 1.2.1.28). Catalysed by benzaldehyde dehydrogenase (NAD): RORB6_07055.
  3-Methylbenzaldehyde <=> m-Methylbenzoate. 3-Methylbenzaldehyde + NADP+ + H2O <=> m-Methylbenzoate + NADPH + H+ (R05664, EC 1.2.1.28). Catalysed by benzaldehyde dehydrogenase (NAD): RORB6_07055.
  Coproporphyrin III <=> Fe-coproporphyrin III. Fe-coproporphyrin III + 2 H+ <=> Coproporphyrin III + Fe2+ (R11329, EC 4.99.1.9). Catalysed by protoporphyrin/coproporphyrin ferrochelatase: hemH.
  L-Leucine <=> 4-Methyl-2-oxopentanoate. L-Leucine + 2-Oxoglutarate <=> 4-Methyl-2-oxopentanoate + L-Glutamate (R01090, EC 2.6.1.42). Catalysed by branched-chain amino acid aminotransferase: RORB6_18010.
  D-Fructose 6-phosphate <=> D-Mannose 6-phosphate. D-Mannose 6-phosphate <=> D-Fructose 6-phosphate (R00772, EC 5.3.1.8). Catalysed by mannose-6-phosphate isomerase: RORB6_05205.
  L-Galactose <=> L-Galactono-1,4-lactone. L-Galactose + NAD+ <=> L-Galactono-1,4-lactone + NADH + H+ (R07675, EC 1.1.1.122). Catalysed by D-threo-aldose 1-dehydrogenase: RORB6_02375.
  Oxaloacetate <=> L-Aspartate. L-Aspartate + 2-Oxoglutarate <=> Oxaloacetate + L-Glutamate (R00355, EC 2.6.1.1). Catalysed by aspartate aminotransferase: RORB6_10355.
  Pyruvate <=> L-Alanine. L-Alanine + 2-Oxoglutarate <=> Pyruvate + L-Glutamate (R00258, EC 2.6.1.2). Catalysed by alanine-synthesizing transaminase: RORB6_01115.
  N-Acetyl-L-citrulline <=> L-Citrulline. N-Acetyl-L-citrulline + H2O <=> Acetate + L-Citrulline (R09107, EC 3.5.1.16). Catalysed by acetylornithine deacetylase: RORB6_18090, RORB6_22280.
  Anthraniloyl-CoA <=> 2-Methylquinolin-4-ol. Anthraniloyl-CoA + 2 Malonyl-CoA <=> 2-Methylquinolin-4-ol + 3 CO2 + 3 CoA (R12049, EC 2.3.1.-). Catalysed by acyl carrier protein: RORB6_09200, RORB6_20215, RORB6_20220.
  Indoleglycerol phosphate <=> Indole. Indoleglycerol phosphate <=> Indole + D-Glyceraldehyde 3-phosphate (R02340, EC 4.2.1.20). Catalysed by tryptophan synthase alpha chain: trpA; tryptophan synthase beta chain: RORB6_08375.
  Acetate <=> Acetyl-CoA. ATP + Acetate + CoA <=> AMP + Diphosphate + Acetyl-CoA (R00235, EC 6.2.1.1). Catalysed by acetyl-CoA synthetase: RORB6_17105.
  L-Gulonate <=> L-Gulono-1,4-lactone. L-Gulono-1,4-lactone + H2O <=> L-Gulonate (R02933, EC 3.1.1.17). Catalysed by gluconolactonase: RORB6_19625.
  CO2 <=> Formate. CO2 + Hydrogen <=> Formate (R12754, EC 1.17.98.5). Catalysed by formate dehydrogenase (hydrogenase) / hydrogen-dependent carbon dioxide reductase: RORB6_04415, RORB6_04755, RORB6_04760, RORB6_17085, RORB6_17090.
  5,10-Methylenetetrahydrofolate <=> 5-Methyltetrahydrofolate. 5-Methyltetrahydrofolate + NAD+ <=> 5,10-Methylenetetrahydrofolate + NADH + H+ (R07168, EC 1.5.1.54). Catalysed by methylenetetrahydrofolate reductase (NADH): metF (RORB6_18120).
  Thiamin monophosphate <=> Thiamine. Thiamin monophosphate + H2O <=> Thiamine + Orthophosphate (R02135, EC 3.1.3.1, 3.1.3.100). Catalysed by alkaline phosphatase: RORB6_13595; ribosome biogenesis GTPase / thiamine phosphate phosphatase: RORB6_16765.
  2-trans,6-trans-Farnesal <=> Farnesoic acid. 2-trans,6-trans-Farnesal + NAD+ + H2O <=> Farnesoic acid + NADH + H+ (R08146, EC 1.2.1.3). Catalysed by aldehyde dehydrogenase (NAD+): RORB6_01060.

Name of this pathway: Metabolic pathways - Klebsiella ornithinolytica B6
KEGG pathway ror01100
